Cell Envelope Biosynthesis in an organism or community that the file does not name
Subsystem of ST32115_grampos_2022gapclosed (jeremymchacon/comets_protocols), a genome-scale metabolic model of an organism or community that the file does not name. It holds 111 reactions and 52 genes.
The model file names no subsystems; reactions are grouped by the subsystem or pathway that their identifiers have in BiGG, VMH, KEGG or MetaCyc, so a group may be only a fragment of its pathway.

1. 3-oxoacyl-[acyl-carrier-protein] reductase (n-C4:0) (3OAR40), EC 1.1.1.100
   Acetoacetyl-ACP + H+ + NADPH <=> (3R)-3-Hydroxyacyl-[acyl-carrier protein] + NADP+  (cytosol)
   Genes: G_ST2845481969 or ST2845486155

2. 3-hydroxyacyl-[acyl-carrier-protein] dehydratase (n-C4:0) (3HAD40), EC 4.2.1.58
   (3R)-3-Hydroxyacyl-[acyl-carrier protein] => But-2-enoyl-[acyl-carrier protein] + H2O  (cytosol)

3. Enoyl-[acyl-carrier-protein] reductase (NADH) (n-C4:0) (EAR40x), EC 2.3.1.-
   But-2-enoyl-[acyl-carrier protein] + H+ + NADH => Butyryl-ACP (n-C4:0ACP) + NAD+  (cytosol)
   Genes: ST2845487528

4. 3-oxoacyl-[acyl-carrier-protein] synthase (n-C6:0) (3OAS60), EC 2.3.1.86
   Butyryl-ACP (n-C4:0ACP) + H+ + Malonyl-[acyl-carrier protein] => 3-Oxohexanoyl-[acyl-carrier protein] + Acyl carrier protein + CO2  (cytosol)
   Genes: G_ST2845481970 or ST2845481977 or ST2845483495 or ST2845488800

5. 3-oxoacyl-[acyl-carrier-protein] reductase (n-C6:0) (3OAR60), EC 2.3.1.86
   3-Oxohexanoyl-[acyl-carrier protein] + H+ + NADPH <=> (R)-3-Hydroxyhexanoyl-[acyl-carrier protein] + NADP+  (cytosol)
   Genes: G_ST2845481969 or ST2845486155

6. 3-hydroxyacyl-[acyl-carrier-protein] dehydratase (n-C6:0) (3HAD60), EC 4.2.1.59
   (R)-3-Hydroxyhexanoyl-[acyl-carrier protein] => H2O + Trans-Hex-2-enoyl-[acyl-carrier protein]  (cytosol)

7. Enoyl-[acyl-carrier-protein] reductase (NADH) (n-C6:0) (EAR60x), EC 2.3.1.-
   H+ + NADH + Trans-Hex-2-enoyl-[acyl-carrier protein] => Hexanoyl-ACP (n-C6:0ACP) + NAD+  (cytosol)
   Genes: ST2845487528

8. 3-oxoacyl-[acyl-carrier-protein] synthase (n-C8:0) (3OAS80), EC 2.3.1.86
   H+ + Hexanoyl-ACP (n-C6:0ACP) + Malonyl-[acyl-carrier protein] => 3-Oxooctanoyl-[acyl-carrier protein] + Acyl carrier protein + CO2  (cytosol)
   Genes: G_ST2845481970 or ST2845481977 or ST2845483495 or ST2845488800

9. 3-oxoacyl-[acyl-carrier-protein] reductase (n-C8:0) (3OAR80), EC 2.3.1.86
   3-Oxooctanoyl-[acyl-carrier protein] + H+ + NADPH <=> (R)-3-Hydroxyoctanoyl-[acyl-carrier protein] + NADP+  (cytosol)
   Genes: G_ST2845481969 or ST2845486155

10. 3-hydroxyacyl-[acyl-carrier-protein] dehydratase (n-C8:0) (3HAD80), EC 4.2.1.59
   (R)-3-Hydroxyoctanoyl-[acyl-carrier protein] => H2O + Trans-Oct-2-enoyl-[acyl-carrier protein]  (cytosol)

11. Enoyl-[acyl-carrier-protein] reductase (NADH) (n-C8:0) (EAR80x), EC 2.3.1.-
   H+ + NADH + Trans-Oct-2-enoyl-[acyl-carrier protein] => NAD+ + Octanoyl-ACP (n-C8:0ACP)  (cytosol)
   Genes: ST2845487528

12. 3-oxoacyl-[acyl-carrier-protein] synthase (n-C10:0) (3OAS100), EC 2.3.1.86
   H+ + Malonyl-[acyl-carrier protein] + Octanoyl-ACP (n-C8:0ACP) => 3-Oxodecanoyl-[acyl-carrier protein] + Acyl carrier protein + CO2  (cytosol)
   Genes: G_ST2845481970 or ST2845481977 or ST2845483495 or ST2845488800

13. 3-oxoacyl-[acyl-carrier-protein] reductase (n-C10:0) (3OAR100), EC 2.3.1.86
   3-Oxodecanoyl-[acyl-carrier protein] + H+ + NADPH <=> (R)-3-Hydroxydecanoyl-[acyl-carrier protein] + NADP+  (cytosol)
   Genes: G_ST2845481969 or ST2845486155

14. 3-hydroxyacyl-[acyl-carrier-protein] dehydratase (n-C10:0) (3HAD100), EC 4.2.1.59
   (R)-3-Hydroxydecanoyl-[acyl-carrier protein] => H2O + Trans-Dec-2-enoyl-[acyl-carrier protein]  (cytosol)

15. Enoyl-[acyl-carrier-protein] reductase (NADH) (n-C10:0) (EAR100x), EC 2.3.1.-
   H+ + NADH + Trans-Dec-2-enoyl-[acyl-carrier protein] => Decanoyl-ACP (n-C10:0ACP) + NAD+  (cytosol)
   Genes: ST2845487528

16. 3-oxoacyl-[acyl-carrier-protein] synthase (n-C12:0) (3OAS120), EC 2.3.1.86
   Decanoyl-ACP (n-C10:0ACP) + H+ + Malonyl-[acyl-carrier protein] => 3-Oxododecanoyl-[acyl-carrier protein] + Acyl carrier protein + CO2  (cytosol)
   Genes: G_ST2845481970 or ST2845481977 or ST2845483495 or ST2845488800

17. 3-oxoacyl-[acyl-carrier-protein] reductase (n-C12:0) (3OAR120), EC 2.3.1.86
   3-Oxododecanoyl-[acyl-carrier protein] + H+ + NADPH <=> (R)-3-Hydroxydodecanoyl-[acyl-carrier protein] + NADP+  (cytosol)
   Genes: G_ST2845481969 or ST2845486155

18. 3-hydroxyacyl-[acyl-carrier-protein] dehydratase (n-C12:0) (3HAD120), EC 4.2.1.59
   (R)-3-Hydroxydodecanoyl-[acyl-carrier protein] => H2O + Trans-Dodec-2-enoyl-[acyl-carrier protein]  (cytosol)

19. Enoyl-[acyl-carrier-protein] reductase (NADH) (n-C12:0) (EAR120x), EC 2.3.1.-
   H+ + NADH + Trans-Dodec-2-enoyl-[acyl-carrier protein] => Dodecanoyl-ACP (n-C12:0ACP) + NAD+  (cytosol)
   Genes: ST2845487528

20. 3-oxoacyl-[acyl-carrier-protein] synthase (n-C14:0) (3OAS140), EC 2.3.1.86
   Dodecanoyl-ACP (n-C12:0ACP) + H+ + Malonyl-[acyl-carrier protein] => 3-Oxotetradecanoyl-[acyl-carrier protein] + Acyl carrier protein + CO2  (cytosol)
   Genes: G_ST2845481970 or ST2845481977 or ST2845483495 or ST2845488800

21. 3-oxoacyl-[acyl-carrier-protein] reductase (n-C14:0) (3OAR140), EC 2.3.1.86
   3-Oxotetradecanoyl-[acyl-carrier protein] + H+ + NADPH <=> (R)-3-Hydroxytetradecanoyl-[acyl-carrier protein] + NADP+  (cytosol)
   Genes: G_ST2845481969 or ST2845486155

22. 3-hydroxyacyl-[acyl-carrier-protein] dehydratase (n-C14:0) (3HAD140), EC 4.2.1.59
   (R)-3-Hydroxytetradecanoyl-[acyl-carrier protein] => H2O + Trans-Tetradec-2-enoyl-[acyl-carrier protein]  (cytosol)

23. Enoyl-[acyl-carrier-protein] reductase (NADH) (n-C14:0) (EAR140x), EC 2.3.1.-
   H+ + NADH + Trans-Tetradec-2-enoyl-[acyl-carrier protein] => Myristoyl-ACP (n-C14:0ACP) + NAD+  (cytosol)
   Genes: ST2845487528

24. 3-oxoacyl-[acyl-carrier-protein] synthase (n-C16:0) (3OAS160), EC 2.3.1.86
   H+ + Malonyl-[acyl-carrier protein] + Myristoyl-ACP (n-C14:0ACP) => 3-Oxohexadecanoyl-[acyl-carrier protein] + Acyl carrier protein + CO2  (cytosol)
   Genes: G_ST2845481970 or ST2845481977 or ST2845483495 or ST2845488800

25. 3-oxoacyl-[acyl-carrier-protein] reductase (n-C16:0) (3OAR160), EC 2.3.1.86
   3-Oxohexadecanoyl-[acyl-carrier protein] + H+ + NADPH <=> R-3-hydroxypalmitoyl-[acyl-carrier protein] + NADP+  (cytosol)
   Genes: G_ST2845481969 or ST2845486155

26. 3-hydroxyacyl-[acyl-carrier-protein] dehydratase (n-C16:0) (3HAD160), EC 4.2.1.59
   R-3-hydroxypalmitoyl-[acyl-carrier protein] => H2O + Trans-Hexadec-2-enoyl-[acyl-carrier protein]  (cytosol)

27. Enoyl-[acyl-carrier-protein] reductase (NADH) (n-C16:0) (EAR160x), EC 1.3.1.9
   H+ + NADH + Trans-Hexadec-2-enoyl-[acyl-carrier protein] => NAD+ + Palmitoyl-ACP (n-C16:0ACP)  (cytosol)
   Genes: ST2845487528

28. 3-oxoacyl-[acyl-carrier-protein] synthase (n-C18:0) (3OAS180), EC 2.3.1.41
   H+ + Malonyl-[acyl-carrier protein] + Palmitoyl-ACP (n-C16:0ACP) => 3-Oxooctadecanoyl-[acyl-carrier protein] + Acyl carrier protein + CO2  (cytosol)
   Genes: G_ST2845481970 or ST2845481977 or ST2845483495 or ST2845488800

29. 3-oxoacyl-[acyl-carrier-protein] reductase (n-C18:0) (3OAR180), EC 1.1.1.100
   3-Oxooctadecanoyl-[acyl-carrier protein] + H+ + NADPH <=> (R)-3-Hydroxyoctadecanoyl-[acyl-carrier protein] + NADP+  (cytosol)
   Genes: G_ST2845481969 or ST2845486155

30. 3-hydroxyacyl-[acyl-carrier-protein] dehydratase (n-C18:0) (3HAD180), EC 4.2.1.61
   (R)-3-Hydroxyoctadecanoyl-[acyl-carrier protein] => H2O + Trans-octadec-2-enoyl-[acyl-carrier protein]  (cytosol)

31. Enoyl-[acyl-carrier-protein] reductase (NADH) (n-C18:0) (EAR180x), EC 1.3.1.9
   H+ + NADH + Trans-octadec-2-enoyl-[acyl-carrier protein] => NAD+ + Octadecanoyl-ACP (n-C18:0ACP)  (cytosol)
   Genes: ST2845487528

32. Acyl-[acyl-carrier-protein] synthetase (n-C14:0) (AACPS1), EC 6.2.1.20
   Acyl carrier protein + ATP + Tetradecanoate (n-C14:0) => AMP + Myristoyl-ACP (n-C14:0ACP) + Diphosphate  (cytosol)
   Genes: G_ST2845483154 or ST2845486038 or ST2845488617

33. Fatty-acyl-ACP hydrolase (FA140ACPHi), EC 3.1.2.14
   H2O + Myristoyl-ACP (n-C14:0ACP) => Acyl carrier protein + H+ + Tetradecanoate (n-C14:0)  (cytosol)
   Genes: ST2845483243

34. Acyl-[acyl-carrier-protein] synthetase  (n-C14:1) (AACPS2), EC 6.2.1.20
   Acyl carrier protein + ATP + Tetradecenoate (n-C14:1) => AMP + Diphosphate + Cis-tetradec-7-enoyl-[acyl-carrier protein] (n-C14:1)  (cytosol)
   Genes: G_ST2845483154 or ST2845486038 or ST2845488617

35. 3-oxoacyl-[acyl-carrier-protein] synthase (n-C16:1) (3OAS161), EC 2.3.1.41
   H+ + Malonyl-[acyl-carrier protein] + Cis-tetradec-7-enoyl-[acyl-carrier protein] (n-C14:1) => 3-oxo-cis-palm-9-eoyl-[acyl-carrier protein] + Acyl carrier protein + CO2  (cytosol)
   Genes: G_ST2845481970 or ST2845481977 or ST2845483495 or ST2845488800

36. 3-oxoacyl-[acyl-carrier-protein] reductase (n-C16:1) (3OAR161), EC 1.1.1.100
   3-oxo-cis-palm-9-eoyl-[acyl-carrier protein] + H+ + NADPH => (R)-3-hydroxy-cis-palm-9-eoyl-[acyl-carrier protein] + NADP+  (cytosol)
   Genes: G_ST2845481969 or ST2845486155

37. 3-hydroxyacyl-[acyl-carrier-protein] dehydratase (n-C16:1) (3HAD161), EC 4.2.1.61
   (R)-3-hydroxy-cis-palm-9-eoyl-[acyl-carrier protein] => H2O + Trans-3-cis-9-palmitoleoyl-[acyl-carrier protein]  (cytosol)

38. Enoyl-[acyl-carrier-protein] reductase (NADH) (n-C16:1) (EAR161x), EC 1.3.1.9
   H+ + NADH + Trans-3-cis-9-palmitoleoyl-[acyl-carrier protein] => Cis-hexadec-9-enoyl-[acyl-carrier protein] (n-C16:1) + NAD+  (cytosol)
   Genes: ST2845487528

39. 3-oxoacyl-[acyl-carrier-protein] synthase (n-C18:1) (3OAS181), EC 2.3.1.179
   H+ + Cis-hexadec-9-enoyl-[acyl-carrier protein] (n-C16:1) + Malonyl-[acyl-carrier protein] => 3-oxo-cis-vacc-11-enoyl-[acyl-carrier protein] + Acyl carrier protein + CO2  (cytosol)
   Genes: G_ST2845481970 or ST2845481977 or ST2845483495 or ST2845488800

40. 3-oxoacyl-[acyl-carrier-protein] reductase (n-C18:1) (3OAR181), EC 1.1.1.100
   3-oxo-cis-vacc-11-enoyl-[acyl-carrier protein] + H+ + NADPH => (R)-3-hydroxy-cis-vacc-11-enoyl-[acyl-carrier protein] + NADP+  (cytosol)
   Genes: G_ST2845481969 or ST2845486155

41. 3-hydroxyacyl-[acyl-carrier-protein] dehydratase (n-C18:1) (3HAD181), EC 4.2.1.61
   (R)-3-hydroxy-cis-vacc-11-enoyl-[acyl-carrier protein] => H2O + Trans-3-cis-11-vacceoyl-[acyl-carrier protein]  (cytosol)

42. Enoyl-[acyl-carrier-protein] reductase (NADH) (n-C18:1) (EAR181x), EC 1.3.1.9
   H+ + NADH + Trans-3-cis-11-vacceoyl-[acyl-carrier protein] => NAD+ + Cis-octadec-11-enoyl-[acyl-carrier protein] (n-C18:1)  (cytosol)
   Genes: ST2845487528

43. Acyl-[acyl-carrier-protein] synthetase  (n-C16:0) (AACPS3), EC 6.2.1.20
   Acyl carrier protein + ATP + Hexadecanoate (n-C16:0) => AMP + Palmitoyl-ACP (n-C16:0ACP) + Diphosphate  (cytosol)
   Genes: G_ST2845483154 or ST2845486038 or ST2845488617

44. Fatty-acyl-ACP hydrolase (FA160ACPHi), EC 3.1.2.14
   H2O + Palmitoyl-ACP (n-C16:0ACP) => Acyl carrier protein + H+ + Hexadecanoate (n-C16:0)  (cytosol)
   Genes: ST2845483243

45. Acyl-[acyl-carrier-protein] synthetase  (n-C16:1) (AACPS4)
   Acyl carrier protein + ATP + Hexadecenoate (n-C16:1) => AMP + Cis-hexadec-9-enoyl-[acyl-carrier protein] (n-C16:1) + Diphosphate  (cytosol)
   Genes: G_ST2845483154 or ST2845486038 or ST2845488617

46. Fatty-acyl-ACP hydrolase (FA161ACPHi), EC 3.1.2.14
   H2O + Cis-hexadec-9-enoyl-[acyl-carrier protein] (n-C16:1) => Acyl carrier protein + H+ + Hexadecenoate (n-C16:1)  (cytosol)
   Genes: ST2845483243

47. Acyl-[acyl-carrier-protein] synthetase  (n-C18:1) (AACPS5)
   Acyl carrier protein + ATP + Octadecenoate (n-C18:1) => AMP + Cis-octadec-11-enoyl-[acyl-carrier protein] (n-C18:1) + Diphosphate  (cytosol)
   Genes: G_ST2845483154 or ST2845486038 or ST2845488617

48. Acyl-[acyl-carrier-protein] synthetase  (n-C18:0) (AACPS6), EC 6.2.1.20
   Acyl carrier protein + ATP + Octadecanoate (n-C18:0) => AMP + Octadecanoyl-ACP (n-C18:0ACP) + Diphosphate  (cytosol)
   Genes: G_ST2845483154 or ST2845486038 or ST2845488617

49. Acyl-[acyl-carrier-protein] synthetase  (n-C12:0) (AACPS7), EC 6.2.1.
   Acyl carrier protein + ATP + Dodecanoate (n-C12:0) => AMP + Dodecanoyl-ACP (n-C12:0ACP) + Diphosphate  (cytosol)
   Genes: G_ST2845483154 or ST2845486038 or ST2845488617

50. Fatty-acyl-ACP hydrolase (FA120ACPHi), EC 3.1.2.21
   Dodecanoyl-ACP (n-C12:0ACP) + H2O => Acyl carrier protein + Dodecanoate (n-C12:0) + H+  (cytosol)
   Genes: ST2845483243

51. Acyl-[acyl-carrier-protein] synthetase  (n-C10:0) (AACPS8), EC 6.2.1.20
   Acyl carrier protein + ATP + Decanoate (n-C10:0) => AMP + Decanoyl-ACP (n-C10:0ACP) + Diphosphate  (cytosol)
   Genes: G_ST2845483154 or ST2845486038 or ST2845488617

52. Acyl-[acyl-carrier-protein] synthetase  (n-C8:0) (AACPS9), EC 6.2.1.
   Acyl carrier protein + ATP + Octanoate (n-C8:0) => AMP + Octanoyl-ACP (n-C8:0ACP) + Diphosphate  (cytosol)
   Genes: G_ST2845483154 or ST2845486038 or ST2845488617

53. Fatty-acyl-ACP hydrolase (FA141ACPHi), EC 3.1.2.14
   H2O + Cis-tetradec-7-enoyl-[acyl-carrier protein] (n-C14:1) => Acyl carrier protein + H+ + Tetradecenoate (n-C14:1)  (cytosol)
   Genes: ST2845483243

54. Trans-2-decenoyl-ACP isomerase (T2DECAI)
   Trans-Dec-2-enoyl-[acyl-carrier protein] <=> Cis-dec-3-enoyl-[acyl-carrier protein] (n-C10:1)  (cytosol)

55. 3-oxoacyl-[acyl-carrier-protein] synthase (n-C12:1) (3OAS121), EC 2.3.1.41
   Cis-dec-3-enoyl-[acyl-carrier protein] (n-C10:1) + H+ + Malonyl-[acyl-carrier protein] => 3-oxo-cis-dodec-5-enoyl-[acyl-carrier protein] + Acyl carrier protein + CO2  (cytosol)
   Genes: G_ST2845481970 or ST2845481977 or ST2845483495 or ST2845488800

56. 3-oxoacyl-[acyl-carrier-protein] reductase (n-C12:1) (3OAR121), EC 1.1.1.100
   3-oxo-cis-dodec-5-enoyl-[acyl-carrier protein] + H+ + NADPH => (R)-3-hydroxy-cis-dodec-5-enoyl-[acyl-carrier protein] + NADP+  (cytosol)
   Genes: G_ST2845481969 or ST2845486155

57. 3-hydroxyacyl-[acyl-carrier-protein] dehydratase (n-C12:1) (3HAD121), EC 4.2.1.61
   (R)-3-hydroxy-cis-dodec-5-enoyl-[acyl-carrier protein] => H2O + Trans-3-cis-5-dodecenoyl-[acyl-carrier protein]  (cytosol)

58. Enoyl-[acyl-carrier-protein] reductase (NADH) (n-C12:1) (EAR121x), EC 1.3.1.9
   H+ + NADH + Trans-3-cis-5-dodecenoyl-[acyl-carrier protein] => Cis-dodec-5-enoyl-[acyl-carrier protein] (n-C12:1) + NAD+  (cytosol)
   Genes: ST2845487528

59. 3-oxoacyl-[acyl-carrier-protein] synthase (n-C14:1) (3OAS141), EC 2.3.1.41
   Cis-dodec-5-enoyl-[acyl-carrier protein] (n-C12:1) + H+ + Malonyl-[acyl-carrier protein] => 3-oxo-cis-myristol-7-eoyl-[acyl-carrier protein] + Acyl carrier protein + CO2  (cytosol)
   Genes: G_ST2845481970 or ST2845481977 or ST2845483495 or ST2845488800

60. 3-oxoacyl-[acyl-carrier-protein] reductase (n-C14:1) (3OAR141), EC 1.1.1.100
   3-oxo-cis-myristol-7-eoyl-[acyl-carrier protein] + H+ + NADPH => (R)-3-hydroxy-cis-myristol-7-eoyl-[acyl-carrier protein] + NADP+  (cytosol)
   Genes: G_ST2845481969 or ST2845486155

61. 3-hydroxyacyl-[acyl-carrier-protein] dehydratase (n-C14:1) (3HAD141), EC 4.2.1.61
   (R)-3-hydroxy-cis-myristol-7-eoyl-[acyl-carrier protein] => H2O + Trans-3-cis-7-myristoleoyl-[acyl-carrier protein]  (cytosol)

62. Enoyl-[acyl-carrier-protein] reductase (NADH) (n-C14:1) (EAR141x), EC 1.3.1.9
   H+ + NADH + Trans-3-cis-7-myristoleoyl-[acyl-carrier protein] => NAD+ + Cis-tetradec-7-enoyl-[acyl-carrier protein] (n-C14:1)  (cytosol)
   Genes: ST2845487528

63. D-alanine-D-alanine ligase (reversible) (ALAALAr), EC 6.3.2.4
   2 D-Alanine + ATP <=> ADP + D-Alanyl-D-alanine + H+ + Phosphate  (cytosol)
   Genes: G_ST2845484162 or ST2845485360

64. UDP-N-acetylmuramoyl-L-alanyl-D-glutamyl-meso-2,6-diaminopimeloyl-D-alanyl-D-alanine synthetase (UGMDDS), EC 6.3.2.10
   D-Alanyl-D-alanine + ATP + UDP-N-acetylmuramoyl-L-alanyl-D-gamma-glutamyl-meso-2,6-diaminopimelate => ADP + H+ + Phosphate + UDP-N-acetylmuramoyl-L-alanyl-D-glutamyl-meso-2,6-diaminopimeloyl-D-alanyl-D-alanine  (cytosol)
   Genes: ST2845487438

65. Phospho-N-acetylmuramoyl-pentapeptide-transferase (meso-2,6-diaminopimelate) (PAPPT3), EC 2.7.8.13
   Undecaprenyl phosphate + UDP-N-acetylmuramoyl-L-alanyl-D-glutamyl-meso-2,6-diaminopimeloyl-D-alanyl-D-alanine => Undecaprenyl-diphospho-N-acetylmuramoyl-L-alanyl-D-glutamyl-meso-2,6-diaminopimeloyl-D-alanyl-D-alanine + UMP  (cytosol)
   Genes: ST2845487439

66. UDP-N-acetylglucosamine-N-acetylmuramyl-(pentapeptide)pyrophosphoryl-undecaprenol N-acetylglucosamine transferase (UAGPT3), EC 2.4.1.227
   UDP-N-acetyl-D-glucosamine + Undecaprenyl-diphospho-N-acetylmuramoyl-L-alanyl-D-glutamyl-meso-2,6-diaminopimeloyl-D-alanyl-D-alanine => H+ + Undecaprenyl-diphospho-N-acetylmuramoyl-(N-acetylglucosamine)-L-ala-D-glu-meso-2,6-diaminopimeloyl-D-ala-D-ala + UDP  (cytosol)
   Genes: ST2845487442

67. PBP substrate translocator (UAAGMDt)
   Undecaprenyl-diphospho-N-acetylmuramoyl-(N-acetylglucosamine)-L-ala-D-glu-meso-2,6-diaminopimeloyl-D-ala-D-ala [cytosol] <=> Undecaprenyl-diphospho-N-acetylmuramoyl-(N-acetylglucosamine)-L-ala-D-glu-meso-2,6-diaminopimeloyl-D-ala-D-ala [extracellular space]
   Genes: ST2845482683

68. Murein polymerizing transglycosylase 2 (three linked units) (MPTG2ex)
   Two linked disacharide pentapeptide murein units (uncrosslinked, middle of chain) + Undecaprenyl-diphospho-N-acetylmuramoyl-(N-acetylglucosamine)-L-ala-D-glu-meso-2,6-diaminopimeloyl-D-ala-D-ala => H+ + Three linked disacharide pentapeptide murein units (uncrosslinked, middle of chain) + Undecaprenyl diphosphate  (extracellular space)
   Genes: ST2845482617

69. Murein crosslinking transpeptidase 1A:(A2pm->D-ala) (periplasm) (MCTP2Aex)
   Three linked disacharide pentapeptide murein units (uncrosslinked, middle of chain) => 2 D-Alanine + Three disacharide linked murein units (pentapeptide crosslinked tetrapeptide (A2pm->D-ala) tetrapeptide corsslinked tetrapeptide (A2pm->D-ala)) (middle of chain)  (extracellular space)
   Genes: ST2845482617

70. Murein polymerizing transglycosylase (MPTGex)
   2 Undecaprenyl-diphospho-N-acetylmuramoyl-(N-acetylglucosamine)-L-ala-D-glu-meso-2,6-diaminopimeloyl-D-ala-D-ala => 2 H+ + Two linked disacharide pentapeptide murein units (uncrosslinked, middle of chain) + 2 Undecaprenyl diphosphate  (extracellular space)
   Genes: ST2845482617

71. Murein crosslinking transpeptidase 1A:(A2pm->D-ala) (periplasm) (MCTP1Aex)
   Two linked disacharide pentapeptide murein units (uncrosslinked, middle of chain) => D-Alanine + Two disacharide linked murein units, pentapeptide crosslinked tetrapeptide (A2pm->D-ala) (middle of chain)  (extracellular space)
   Genes: ST2845482617

72. Murein crosslinking transpeptidase 1B:(A2pm->A2pm) (periplasm) (MCTP1Bex)
   Two linked disacharide pentapeptide murein units (uncrosslinked, middle of chain) => D-Alanyl-D-alanine + Two disacharide linked murein units, pentapeptide corsslinked tripeptide (A2pm->A2pm) (middle of chain)  (extracellular space)
   Genes: ST2845482617

73. Ethanolamine ammonia-lyase (ETHAAL), EC 4.3.1.7
   Ethanolamine => Acetaldehyde + Ammonium  (cytosol)

74. Fatty-acid-CoA ligase (decanoate transport via vectoral Co-A coupling) (FACOAL100t2pp)
   ATP [cytosol] + CoA [cytosol] + Decanoate (n-C10:0) [periplasm] + H+ [periplasm] => AMP [cytosol] + Decanoyl-CoA (n-C10:0CoA) [cytosol] + H+ [cytosol] + Diphosphate [cytosol]
   Genes: G_ST2845482474 or ST2845484736 or ST2845485181 or ST2845486536 or ST2845487390 or ST2845488069 or ST2845488855

75. Fatty-acid-CoA thioesterase (decanoate) (FACOAE100), EC 3.1.2.2
   Decanoyl-CoA (n-C10:0CoA) + H2O => CoA + Decanoate (n-C10:0) + H+  (cytosol)
   Genes: ST2845486860

76. Fatty-acid-CoA ligase (dodecanoate transport via vectoral Co-A coupling) (FACOAL120t2pp)
   ATP [cytosol] + CoA [cytosol] + Dodecanoate (n-C12:0) [periplasm] + H+ [periplasm] => AMP [cytosol] + Dodecanoyl-CoA (n-C12:0CoA) [cytosol] + H+ [cytosol] + Diphosphate [cytosol]
   Genes: G_ST2845482474 or ST2845484736 or ST2845485181 or ST2845486536 or ST2845487390 or ST2845488069 or ST2845488855

77. Fatty-acid-CoA thioesterase (dodecanoate) (FACOAE120), EC 3.1.2.2
   Dodecanoyl-CoA (n-C12:0CoA) + H2O => CoA + Dodecanoate (n-C12:0) + H+  (cytosol)
   Genes: ST2845486860

78. Fatty-acid-CoA ligase (tetradecanoate transport via vectoral Co-A coupling) (FACOAL140t2pp)
   ATP [cytosol] + CoA [cytosol] + H+ [periplasm] + Tetradecanoate (n-C14:0) [periplasm] => AMP [cytosol] + H+ [cytosol] + Diphosphate [cytosol] + Tetradecanoyl-CoA (n-C14:0CoA) [cytosol]
   Genes: G_ST2845482474 or ST2845484736 or ST2845485181 or ST2845486536 or ST2845487390 or ST2845488069 or ST2845488855

79. Fatty-acid-CoA thioesterase (tetradecanoate) (FACOAE140), EC 3.1.2.2
   H2O + Tetradecanoyl-CoA (n-C14:0CoA) => CoA + H+ + Tetradecanoate (n-C14:0)  (cytosol)
   Genes: G_ST2845481785 or ST2845486860

80. Fatty-acid-CoA ligase (tetradecenoate transport via vectoral Co-A coupling) (FACOAL141t2pp)
   ATP [cytosol] + CoA [cytosol] + H+ [periplasm] + Tetradecenoate (n-C14:1) [periplasm] => AMP [cytosol] + H+ [cytosol] + Diphosphate [cytosol] + Tetradecenoyl-CoA (n-C14:1CoA) [cytosol]
   Genes: G_ST2845482474 or ST2845484736 or ST2845485181 or ST2845486536 or ST2845487390 or ST2845488069 or ST2845488855

81. Fatty-acid-CoA thioesterase (tetradecenoate) (FACOAE141)
   H2O + Tetradecenoyl-CoA (n-C14:1CoA) => CoA + H+ + Tetradecenoate (n-C14:1)  (cytosol)
   Genes: ST2845486860

82. Fatty-acid-CoA ligase (hexadecanoate transport via vectoral Co-A coupling) (FACOAL160t2pp)
   ATP [cytosol] + CoA [cytosol] + H+ [periplasm] + Hexadecanoate (n-C16:0) [periplasm] => AMP [cytosol] + H+ [cytosol] + Palmitoyl-CoA (n-C16:0CoA) [cytosol] + Diphosphate [cytosol]
   Genes: G_ST2845482474 or ST2845484736 or ST2845485181 or ST2845486536 or ST2845487390 or ST2845488069 or ST2845488855

83. Fatty-acid-CoA thioesterase (hexadecanoate) (FACOAE160), EC 3.1.2.22
   H2O + Palmitoyl-CoA (n-C16:0CoA) => CoA + H+ + Hexadecanoate (n-C16:0)  (cytosol)
   Genes: G_ST2845481785 or ST2845486860

84. Fatty-acid-CoA ligase (hexadecenoate transport via vectoral Co-A coupling) (FACOAL161t2pp)
   ATP [cytosol] + CoA [cytosol] + H+ [periplasm] + Hexadecenoate (n-C16:1) [periplasm] => AMP [cytosol] + H+ [cytosol] + Hexadecenoyl-CoA (n-C16:1CoA) [cytosol] + Diphosphate [cytosol]
   Genes: G_ST2845482474 or ST2845484736 or ST2845485181 or ST2845486536 or ST2845487390 or ST2845488069 or ST2845488855

85. Fatty-acid-CoA thioesterase (hexadecenoate) (FACOAE161)
   H2O + Hexadecenoyl-CoA (n-C16:1CoA) => CoA + H+ + Hexadecenoate (n-C16:1)  (cytosol)
   Genes: G_ST2845481785 or ST2845486860

86. Fatty-acid-CoA ligase (octadecanoate transport via vectoral Co-A coupling) (FACOAL180t2pp)
   ATP [cytosol] + CoA [cytosol] + H+ [periplasm] + Octadecanoate (n-C18:0) [periplasm] => AMP [cytosol] + H+ [cytosol] + Diphosphate [cytosol] + Stearoyl-CoA (n-C18:0CoA) [cytosol]
   Genes: G_ST2845482474 or ST2845484736 or ST2845485181 or ST2845486536 or ST2845487390 or ST2845488069 or ST2845488855

87. Fatty-acid-CoA thioesterase (octadecanoate) (FACOAE180), EC 3.1.2.2
   H2O + Stearoyl-CoA (n-C18:0CoA) => CoA + H+ + Octadecanoate (n-C18:0)  (cytosol)
   Genes: ST2845486860

88. Fatty-acid-CoA ligase (octadecenoate transport via vectoral Co-A coupling) (FACOAL181t2pp)
   ATP [cytosol] + CoA [cytosol] + H+ [periplasm] + Octadecenoate (n-C18:1) [periplasm] => AMP [cytosol] + H+ [cytosol] + Octadecenoyl-CoA (n-C18:1CoA) [cytosol] + Diphosphate [cytosol]
   Genes: G_ST2845482474 or ST2845484736 or ST2845485181 or ST2845486536 or ST2845487390 or ST2845488069 or ST2845488855

89. Fatty-acid-CoA thioesterase (octadecenoate) (FACOAE181)
   H2O + Octadecenoyl-CoA (n-C18:1CoA) => CoA + H+ + Octadecenoate (n-C18:1)  (cytosol)
   Genes: ST2845486860

90. Fatty-acid-CoA ligase (hexanoate transport via vectoral Co-A coupling) (FACOAL60t2pp)
   ATP [cytosol] + CoA [cytosol] + H+ [periplasm] + Hexanoate (n-C6:0) [periplasm] => AMP [cytosol] + H+ [cytosol] + Hexanoyl-CoA (n-C6:0CoA) [cytosol] + Diphosphate [cytosol]
   Genes: G_ST2845482474 or ST2845484736 or ST2845485181 or ST2845486536 or ST2845487390 or ST2845488069 or ST2845488855

91. Fatty-acid-CoA thioesterase (hexanoate) (FACOAE60)
   H2O + Hexanoyl-CoA (n-C6:0CoA) => CoA + H+ + Hexanoate (n-C6:0)  (cytosol)
   Genes: ST2845486860

92. Fatty-acid-CoA ligase (octanoate transport via vectoral Co-A coupling) (FACOAL80t2pp)
   ATP [cytosol] + CoA [cytosol] + H+ [periplasm] + Octanoate (n-C8:0) [periplasm] => AMP [cytosol] + H+ [cytosol] + Octanoyl-CoA (n-C8:0CoA) [cytosol] + Diphosphate [cytosol]
   Genes: G_ST2845482474 or ST2845484736 or ST2845485181 or ST2845486536 or ST2845487390 or ST2845488069 or ST2845488855

93. Fatty-acid-CoA thioesterase (octanoate) (FACOAE80)
   H2O + Octanoyl-CoA (n-C8:0CoA) => CoA + H+ + Octanoate (n-C8:0)  (cytosol)
   Genes: ST2845486860

94. Glucosamine-1-phosphate N-acetyltransferase (G1PACT), EC 2.3.1.157
   Acetyl-CoA + D-Glucosamine 1-phosphate => N-Acetyl-D-glucosamine 1-phosphate + CoA + H+  (cytosol)
   Genes: ST2845481854

95. UDP-N-acetylglucosamine diphosphorylase (UAGDP), EC 2.7.7.23
   N-Acetyl-D-glucosamine 1-phosphate + H+ + UTP => Diphosphate + UDP-N-acetyl-D-glucosamine  (cytosol)
   Genes: ST2845481854

96. UDP-N-acetylglucosamine 2-epimerase (UAG2E), EC 5.1.3.14
   UDP-N-acetyl-D-glucosamine <=> UDP-N-acetyl-D-mannosamine  (cytosol)
   Genes: ST2845484746

97. UDP-N-acetylglucosamine 1-carboxyvinyltransferase (UAGCVT), EC 2.5.1.7
   Phosphoenolpyruvate + UDP-N-acetyl-D-glucosamine => Phosphate + UDP-N-acetyl-3-O-(1-carboxyvinyl)-D-glucosamine  (cytosol)
   Genes: G_ST2845481707 or ST2845484555

98. UDP-N-acetylenolpyruvoylglucosamine reductase (UAPGR), EC 1.3.1.98
   H+ + NADPH + UDP-N-acetyl-3-O-(1-carboxyvinyl)-D-glucosamine => NADP+ + UDP-N-acetylmuramate  (cytosol)
   Genes: ST2845483247

99. UDP-N-acetylmuramoyl-L-alanine synthetase (UAMAS), EC 6.3.2.8
   L-Alanine + ATP + UDP-N-acetylmuramate => ADP + H+ + Phosphate + UDP-N-acetylmuramoyl-L-alanine  (cytosol)
   Genes: ST2845484612

100. UDP-N-acetylmuramoyl-L-alanyl-D-glutamate synthetase (UAMAGS), EC 6.3.2.9
   ATP + D-Glutamate + UDP-N-acetylmuramoyl-L-alanine => ADP + H+ + Phosphate + UDP-N-acetylmuramoyl-L-alanyl-D-glutamate  (cytosol)
   Genes: ST2845487440

101. UDP-N-acetylmuramoyl-L-alanyl-D-glutamyl-meso-2,6-diaminopimelate synthetase (UAAGDS), EC 6.3.2.13
   Meso-2,6-Diaminoheptanedioate + ATP + UDP-N-acetylmuramoyl-L-alanyl-D-glutamate => ADP + H+ + Phosphate + UDP-N-acetylmuramoyl-L-alanyl-D-gamma-glutamyl-meso-2,6-diaminopimelate  (cytosol)
   Genes: G_ST2845484410 or ST2845486082 or ST2845487437

102. UTP-glucose-1-phosphate uridylyltransferase (irreversible) (GALUi), EC 2.7.7.9
   D-Glucose 1-phosphate + H+ + UTP => Diphosphate + UDPglucose  (cytosol)
   Genes: G_ST2845481906 or ST2845486004

103. UDPglucose 6-dehydrogenase (UDPGD), EC 1.1.1.22
   H2O + 2 NAD+ + UDPglucose => 3 H+ + 2 NADH + UDP-D-glucuronate  (cytosol)
   Genes: G_ST2845481789 or ST2845484745

104. Glutamine-fructose-6-phosphate transaminase (GF6PTA), EC 2.6.1.16
   D-Fructose 6-phosphate + L-Glutamine => D-Glucosamine 6-phosphate + L-Glutamate  (cytosol)
   Genes: G_ST2845483317 or ST2845486845 or ST2845488242

105. Phosphoglucosamine mutase (PGAMT), EC 5.4.2.10
   D-Glucosamine 1-phosphate <=> D-Glucosamine 6-phosphate  (cytosol)

106. Glutamate racemase (GLUR), EC 5.1.1.3
   D-Glutamate <=> L-Glutamate  (cytosol)
   Genes: ST2845488313

107. Mannose-1-phosphate guanylyltransferase (GDP) (MAN1PT2), EC 2.7.7.22
   GDP + H+ + D-Mannose 1-phosphate => GDP-D-mannose + Phosphate  (cytosol)
   Genes: ST2845481787

108. GDP-mannose mannosyl hydrolase (GDPMNH)
   GDP-D-mannose + H2O => GDP + H+ + D-Mannose  (cytosol)

109. Myo-inositol 1-phosphatase (MI1PP), EC 3.1.3.25
   H2O + 1D-myo-Inositol 1-phosphate => Myo-Inositol + Phosphate  (cytosol)
   Genes: G_ST2845483770 or ST2845484430 or ST2845485771

110. DTDP-4-dehydrorhamnose reductase (TDPDRR), EC 1.1.1.133
   DTDP-4-dehydro-6-deoxy-L-mannose + H+ + NADPH => DTDP-L-rhamnose + NADP+  (cytosol)
   Genes: ST2845483270

111. Undecaprenyl-diphosphatase (UDCPDP)
   H2O + Undecaprenyl diphosphate => H+ + Phosphate + Undecaprenyl phosphate  (cytosol)
   Genes: G_ST2845482324 or ST2845486144

Genes: G_ST2845481969, ST2845486155, G_ST2845481970, ST2845481977, ST2845483495, ST2845488800, G_ST2845483154, ST2845486038, ST2845488617, G_ST2845484162, ST2845485360, ST2845487528, ST2845483243, ST2845486860, G_ST2845481785, G_ST2845482474, ST2845484736, ST2845485181, ST2845486536, ST2845487390, ST2845488069, ST2845488855, ST2845481854, G_ST2845481906, ST2845486004, G_ST2845483317, ST2845486845, ST2845488242, ST2845488313, ST2845481787, ST2845482617, G_ST2845483770, ST2845484430, ST2845485771, ST2845487439, ST2845483270, G_ST2845484410, ST2845486082, ST2845487437, ST2845482683, ST2845484746, G_ST2845481707, ST2845484555, ST2845487442, ST2845487440, ST2845484612, ST2845483247, G_ST2845482324, ST2845486144, G_ST2845481789, ST2845484745, ST2845487438